Cardiolipin Biosynthesis CL(18:1(9Z)/18:1(9Z)/18:1(11Z)/20:0) (SMP0099342, PW100365)

Organism: Drosophila melanogaster
Category: Metabolic

Summary
Cardiolipin (CL) is an important component of the inner mitochondrial membrane where it constitutes about 20% of the total lipid composition. It is essential for the optimal function of numerous enzymes that are involved in mitochondrial energy metabolism (Wikipedia). Cardiolipin biosynthesis occurs mainly in the mitochondria, but there also exists an alternative synthesis route for CDP-diacylglycerol that takes place in the endoplasmic reticulum. This second route may supplement this pathway. All membrane-localized enzymes are coloured dark green in the image. First, dihydroxyacetone phosphate (or glycerone phosphate) from glycolysis is used by the cytosolic enzyme glycerol-3-phosphate dehydrogenase [NAD(+)] to synthesize sn-glycerol 3-phosphate. Second, the mitochondrial outer membrane enzyme glycerol-3-phosphate acyltransferase esterifies an acyl-group to the sn-1 position of sn-glycerol 3-phosphate to form 1-acyl-sn-glycerol 3-phosphate (lysophosphatidic acid or LPA). Third, the enzyme 1-acyl-sn-glycerol-3-phosphate acyltransferase converts LPA into phosphatidic acid (PA or 1,2-diacyl-sn-glycerol 3-phosphate) by esterifying an acyl-group to the sn-2 position of the glycerol backbone. PA is then transferred to the inner mitochondrial membrane to continue cardiolipin synthesis. Fourth, magnesium-dependent phosphatidate cytidylyltransferase catalyzes the conversion of PA into CDP-diacylglycerol. Fifth, CDP-diacylglycerol--glycerol-3-phosphate 3-phosphatidyltransferase synthesizes phosphatidylglycerophosphate (PGP). Sixth, phosphatidylglycerophosphatase and protein-tyrosine phosphatase dephosphorylates PGP to form phosphatidylglycerol (PG). Last, cardiolipin synthase catalyzes the synthesis of cardiolipin by transferring a phosphatidyl group from a second CDP-diacylglycerol to PG. It requires a divalent metal cation cofactor.

Steps
1. NADH + Dihydroxyacetone phosphate + Hydrogen Ion => NAD + Glycerol 3-phosphate; catalyst: Glycerol-3-phosphate dehydrogenase [NAD(+)], cytoplasmic (Gpdh)
2. Oleoyl-CoA + Glycerol 3-phosphate => Coenzyme A + LPA(18:1(9Z)/0:0); catalyst: BcDNA.GH07066 (mino)
3. LPA(18:1(9Z)/0:0) + Oleoyl-CoA => Coenzyme A + PA(18:1(9Z)/18:1(9Z)); catalyst: 1-acyl-sn-glycerol-3-phosphate acyltransferase (Agpat1)
4. Transport: PA(18:1(9Z)/18:1(9Z)) [Mitochondrial Outer Membrane] => PA(18:1(9Z)/18:1(9Z)) [Mitochondrial Inner Membrane]
5. Cytidine triphosphate + PA(18:1(9Z)/18:1(9Z)) => CDP-DG(18:1(9Z)/18:1(9Z)) + Pyrophosphate; catalyst: Phosphatidate cytidylyltransferase (CdsA-RA); EC 2.7.7.41
6. CDP-DG(18:1(9Z)/18:1(9Z)) + Glycerol 3-phosphate => Cytidine monophosphate + PGP(18:1(9Z)/18:1(9Z)); catalyst: CDP-diacylglycerol--glycerol-3-phosphate 3-phosphatidyltransferase (PL D); EC 2.7.8.5
7. Water + PGP(18:1(9Z)/18:1(9Z)) => PG(18:1(9Z)/18:1(9Z)) + Phosphate; catalyst: Phosphatidylglycerophosphatase and protein-tyrosine phosphatase 1 (PTPMT1)
8. PG(18:1(9Z)/18:1(9Z)) + CDP-DG(18:1(11Z)/20:0) => Cytidine monophosphate + CL(18:1(9Z)/18:1(9Z)/18:1(11Z)/20:0); catalyst: Probable cardiolipin synthase (CMP-forming) (CLS)

Linked pathways
Glycolysis via Dihydroxyacetone phosphate

Proteins
Phosphatidate cytidylyltransferase (CdsA-RA, B6IDT4); BcDNA.GH07066 (mino, Q9Y137); 1-acyl-sn-glycerol-3-phosphate acyltransferase (Agpat1, Q9VYJ4); Glycerol-3-phosphate dehydrogenase [NAD(+)], cytoplasmic (Gpdh, Q9VML0); CDP-diacylglycerol--glycerol-3-phosphate 3-phosphatidyltransferase (PL D, Q9VE36); Phosphatidylglycerophosphatase and protein-tyrosine phosphatase 1 (PTPMT1, Q9VCI6); Probable cardiolipin synthase (CMP-forming) (CLS, Q9VBN4)

Metabolites
CDP-DG(18:1(11Z)/20:0); CDP-DG(18:1(9Z)/18:1(9Z)); CL(18:1(9Z)/18:1(9Z)/18:1(11Z)/20:0); Coenzyme A; Cytidine monophosphate; Cytidine triphosphate; Dihydroxyacetone phosphate; Glycerol 3-phosphate; Hydrogen Ion; LPA(18:1(9Z)/0:0); NAD; NADH; Oleoyl-CoA; PA(18:1(9Z)/18:1(9Z)); PG(18:1(9Z)/18:1(9Z)); PGP(18:1(9Z)/18:1(9Z)); Phosphate; Pyrophosphate; Water

References
PMID 21676256, PMID 22409430